Glycolysis / Gluconeogenesis in Clostridiales bacterium
Subsystem of . (ModelSEED/MicrobiomeNotebooks), a genome-scale metabolic model of Clostridiales bacterium. It holds 17 reactions and 38 genes.
The model file names no subsystems; reactions are grouped by the subsystem or pathway that their identifiers have in BiGG, VMH, KEGG or MetaCyc, so a group may be only a fragment of its pathway.

reaction | equation | compartment | EC | gene rule | PMID
D-Glyceraldehyde-3-phosphate:NAD+ oxidoreductase(phosphorylating) | NAD + Phosphate + Glyceraldehyde3-phosphate <=> NADH + H+ + 1,3-Bisphospho-D-glycerate | cytosol | 1.2.1.12, 1.2.1.59 | HJBCNJ_05465 | -
ATP:3-phospho-D-glycerate 1-phosphotransferase | ATP + 3-Phosphoglycerate <=> ADP + 1,3-Bisphospho-D-glycerate | cytosol | 2.7.2.3 | HJBCNJ_03620 or HJBCNJ_03625 | -
GTP:oxaloacetate carboxy-lyase (adding GTP;phosphoenolpyruvate-forming) | Oxaloacetate + GTP => CO2 + GDP + Phosphoenolpyruvate | cytosol | 4.1.1.32 | HJBCNJ_12635 | -
ATP:pyruvate 2-O-phosphotransferase | ADP + Phosphoenolpyruvate + H+ => ATP + Pyruvate | cytosol | 2.7.1.40 | HJBCNJ_03425 | -
(S)-Lactate:NAD+ oxidoreductase | NAD + L-Lactate <=> NADH + Pyruvate + H+ | cytosol | 1.1.1.27 | HJBCNJ_21025 | -
pyruvate:thiamin diphosphate acetaldehydetransferase (decarboxylating) | Pyruvate + TPP + H+ => CO2 + 2-Hydroxyethyl-ThPP | cytosol | 1.2.4.1, 2.2.1.6, 4.1.1.1 | (HJBCNJ_18685 and HJBCNJ_08330) or HJBCNJ_19165 or HJBCNJ_14825 | -
2-(alpha-Hydroxyethyl)thiamine diphosphate:lipoamide | Lipoamide + 2-Hydroxyethyl-ThPP => TPP + S-Acetyldihydrolipoamide | cytosol | 1.2.4.1 | HJBCNJ_18685 and HJBCNJ_08330 | -
acetyl-CoA:enzyme N6-(dihydrolipoyl)lysine S-acetyltransferase | CoA + S-Acetyldihydrolipoamide => Acetyl-CoA + Dihydrolipoamide | cytosol | 2.3.1.12 | HJBCNJ_08370 or HJBCNJ_18680 | -
pyruvate:ferredoxin 2-oxidoreductase (CoA-acetylating) | CoA + Pyruvate + 2 Oxidizedferredoxin => CO2 + Acetyl-CoA + H+ + 2 Reducedferredoxin | cytosol | 1.2.7.-, 1.2.7.1 | HJBCNJ_01405 or HJBCNJ_01410 or HJBCNJ_01420 | -
2-phospho-D-glycerate hydro-lyase (phosphoenolpyruvate-forming) | 2-Phospho-D-glycerate <=> H2O + Phosphoenolpyruvate | cytosol | 4.2.1.11 | HJBCNJ_03600 | -
D-glyceraldehyde-3-phosphate aldose-ketose-isomerase | Glyceraldehyde3-phosphate <=> Glycerone-phosphate | cytosol | 5.3.1.1 | HJBCNJ_00225 or HJBCNJ_03585 or HJBCNJ_03590 | -
2-Phospho-D-glycerate 2,3-phosphomutase | 2-Phospho-D-glycerate <=> 3-Phosphoglycerate | cytosol | 5.4.2.1, 5.4.2.11, 5.4.2.12 | HJBCNJ_03595 | -
Ethanol:NAD+ oxidoreductase | NAD + Ethanol <=> NADH + H+ + Acetaldehyde | cytosol | 1.1.1.1, 1.1.1.71 | HJBCNJ_01190 or HJBCNJ_02710 or HJBCNJ_02720 or HJBCNJ_07810 or HJBCNJ_08340 or HJBCNJ_13935 or HJBCNJ_13985 or HJBCNJ_14820 or HJBCNJ_16130 or HJBCNJ_16415 or HJBCNJ_16420 or HJBCNJ_18670 or HJBCNJ_18710 or HJBCNJ_19040 or HJBCNJ_21365 | -
Acetaldehyde:NAD+ oxidoreductase | H2O + NAD + Acetaldehyde => NADH + Acetate + 2 H+ | cytosol | 1.2.1.3, 1.2.1.5 | HJBCNJ_02250 | -
alpha-D-Glucose 1-phosphate 1,6-phosphomutase | D-glucose-6-phosphate => Glucose-1-phosphate | cytosol | 5.4.2.2, 5.4.2.5 | HJBCNJ_19000 | -
phosphoglucose mutase | Glucose-1-phosphate <=> 6-O-phosphonato-alpha-D-glucopyranose | cytosol | 5.4.2.2 | HJBCNJ_19000 | -
ATP:alpha-D-glucose 6-phosphotransferase | ATP + ALPHA-D-GLUCOSE <=> ADP + H+ + 6-O-phosphonato-alpha-D-glucopyranose | cytosol | 2.7.1.1, 2.7.1.2 | HJBCNJ_18365 | -